Valine, leucine and isoleucine degradation in an organism or community that the file does not name
Subsystem of Tdel_harm (saranicolesousa/S4WC), a genome-scale metabolic model of an organism or community that the file does not name. It holds 3 reactions and 1 gene.
The model file names no subsystems; reactions are grouped by the subsystem or pathway that their identifiers have in BiGG, VMH, KEGG or MetaCyc, so a group may be only a fragment of its pathway.

reaction | equation | compartment | EC | gene rule | PMID
L-Isoleucine:2-oxoglutarate aminotransferase (2.6.1.42) | (S)-3-methyl-2-oxopentanoate + L-glutamate → 2-oxoglutarate + L-isoleucine zwitterion | mitochondrion | 2.6.1.42 | CCE91612 | -
L-Leucine:2-oxoglutarate aminotransferase (2.6.1.6|2.6.1.42|2.6.1.67) | 4-methyl-2-oxopentanoate + L-glutamate ⇌ 2-oxoglutarate + L-leucine zwitterion | mitochondrion | 2.6.1.6, 2.6.1.42, 2.6.1.67 | CCE91612 | -
L-Valine:2-oxoglutarate aminotransferase (2.6.1.6|2.6.1.42) | 3-methyl-2-oxobutanoate + L-glutamate → 2-oxoglutarate + L-valine zwitterion | mitochondrion | 2.6.1.6, 2.6.1.42 | CCE91612 | -